A KEGG organism pathway
Organism: Salmonella enterica subsp. enterica serovar Typhimurium DT2 (Prokaryotes > Bacteria > Enterobacteria > Salmonella)
Genes are placed on KEGG's reference pathway by orthology. The organism may not use every step.

Reaction sequence 1:
Step 1: L-Glutamate => L-Glutamyl-tRNA(Glu). tRNA(Glu) + L-Glutamate + ATP <=> L-Glutamyl-tRNA(Glu) + Diphosphate + AMP (R05578, EC 6.1.1.17). Catalysed by glutamyl-tRNA synthetase: gltX (STMDT2_23811).
Step 2: L-Glutamyl-tRNA(Glu) => (S)-4-Amino-5-oxopentanoate. L-Glutamyl-tRNA(Glu) + NADPH + H+ <=> (S)-4-Amino-5-oxopentanoate + tRNA(Glu) + NADP+ (R04109, EC 1.2.1.70). Catalysed by glutamyl-tRNA reductase: hemA (STMDT2_16971).
Step 3: (S)-4-Amino-5-oxopentanoate => 5-Aminolevulinate. 5-Aminolevulinate <=> (S)-4-Amino-5-oxopentanoate (R02272, EC 5.4.3.8). Catalysed by glutamate-1-semialdehyde 2,1-aminomutase: hemL (STMDT2_02041).
Step 4: 5-Aminolevulinate => Porphobilinogen. 2 5-Aminolevulinate <=> Porphobilinogen + 2 H2O (R00036, EC 4.2.1.24). Catalysed by porphobilinogen synthase: hemB (STMDT2_03681).
Step 5: Porphobilinogen => Hydroxymethylbilane. 4 Porphobilinogen + H2O <=> Hydroxymethylbilane + 4 Ammonia (R00084, EC 2.5.1.61). Catalysed by hydroxymethylbilane synthase: hemC (STMDT2_38051).
Step 6: Hydroxymethylbilane => Uroporphyrinogen III. Hydroxymethylbilane <=> Uroporphyrinogen III + H2O (R03165, EC 4.2.1.75). Catalysed by uroporphyrinogen-III synthase: hemD (STMDT2_38041).
Step 7: Uroporphyrinogen III => Coproporphyrinogen III. Uroporphyrinogen III <=> Coproporphyrinogen III + 4 CO2 (R03197, EC 4.1.1.37). Catalysed by uroporphyrinogen decarboxylase: hemE (STMDT2_40201).
Step 8: Coproporphyrinogen III => Protoporphyrinogen IX. Coproporphyrinogen III + Oxygen <=> Protoporphyrinogen IX + 2 CO2 + 2 H2O (R03220, EC 1.3.3.3). Catalysed by coproporphyrinogen III oxidase: hemF (STMDT2_24141). Alternatively: Coproporphyrinogen III + 2 S-Adenosyl-L-methionine <=> Protoporphyrinogen IX + 2 CO2 + 2 L-Methionine + 2 5'-Deoxyadenosine (R06895, EC 1.3.98.3). Catalysed by oxygen-independent coproporphyrinogen III oxidase: hemN (STMDT2_38651), STMDT2_38721.
Step 9: Protoporphyrinogen IX => Protoporphyrin. Protoporphyrinogen IX + 3 Quinone <=> Protoporphyrin + 3 Hydroquinone (R09489, EC 1.3.5.3). Catalysed by menaquinone-dependent protoporphyrinogen oxidase: hemG (STMDT2_38541).
Step 10: Protoporphyrin => Heme. Protoporphyrin + Fe2+ <=> Heme + 2 H+ (R00310, EC 4.98.1.1). Catalysed by protoporphyrin/coproporphyrin ferrochelatase: hemH (STMDT2_04851).

Reaction sequence 2:
Step 1: Cob(II)yrinate a,c diamide => Adenosyl cobyrinate a,c diamide. 2 ATP + 2 Cob(II)yrinate a,c diamide + [Reduced NADPH---hemoprotein reductase] <=> 2 Triphosphate + 2 Adenosyl cobyrinate a,c diamide + [Oxidized NADPH---hemoprotein reductase] (R12184, EC 2.5.1.17). Catalysed by cob(I)alamin adenosyltransferase: btuR (STMDT2_16431).
Step 2: Adenosyl cobyrinate a,c diamide => Adenosyl cobyrinate hexaamide. Adenosyl cobyrinate a,c diamide + 4 L-Glutamine + 4 ATP + 4 H2O <=> Adenosyl cobyrinate hexaamide + 4 L-Glutamate + 4 Orthophosphate + 4 ADP (R05225, EC 6.3.5.10). Catalysed by adenosylcobyric acid synthase: cbiP (STMDT2_19921).
Step 3: Adenosyl cobyrinate hexaamide => Adenosyl cobinamide. ATP + Adenosyl cobyrinate hexaamide + (R)-1-Aminopropan-2-ol <=> ADP + Orthophosphate + Adenosyl cobinamide (R07302, EC 6.3.1.10). Catalysed by adenosylcobinamide-phosphate synthase: cbiB (STMDT2_20071).
Step 4: Adenosyl cobinamide => Adenosyl cobinamide phosphate. Adenosyl cobinamide + ATP <=> Adenosyl cobinamide phosphate + ADP (R05221, EC 2.7.1.156). Catalysed by adenosylcobinamide kinase / adenosylcobinamide-phosphate guanylyltransferase: cobU (STMDT2_19911). Alternatively: Adenosyl cobinamide + GTP <=> Adenosyl cobinamide phosphate + GDP (R06558, EC 2.7.1.156). Catalysed by adenosylcobinamide kinase / adenosylcobinamide-phosphate guanylyltransferase: cobU.
Alternative to steps 3-4: Adenosyl cobyrinate hexaamide => Adenosyl cobinamide phosphate. Adenosyl cobyrinate hexaamide + D-1-Aminopropan-2-ol O-phosphate + ATP <=> Adenosyl cobinamide phosphate + ADP + Orthophosphate (R06529, EC 6.3.1.10). Catalysed by adenosylcobinamide-phosphate synthase: cbiB.
Step 5: Adenosyl cobinamide phosphate => Adenosine-GDP-cobinamide. Adenosyl cobinamide phosphate + GTP <=> Adenosine-GDP-cobinamide + Diphosphate (R05222, EC 2.7.7.62). Catalysed by adenosylcobinamide kinase / adenosylcobinamide-phosphate guanylyltransferase: cobU.
Step 6: New starting compound: Dimethylbenzimidazole => N1-(5-Phospho-alpha-D-ribosyl)-5,6-dimethylbenzimidazole. Nicotinate D-ribonucleotide + Dimethylbenzimidazole <=> Nicotinate + N1-(5-Phospho-alpha-D-ribosyl)-5,6-dimethylbenzimidazole + H+ (R04148, EC 2.4.2.21). Catalysed by nicotinate-nucleotide--dimethylbenzimidazole phosphoribosyltransferase: cobT (STMDT2_19891).
Step 7: N1-(5-Phospho-alpha-D-ribosyl)-5,6-dimethylbenzimidazole => alpha-Ribazole. N1-(5-Phospho-alpha-D-ribosyl)-5,6-dimethylbenzimidazole + H2O <=> alpha-Ribazole + Orthophosphate (R04594, EC 3.1.3.73). Catalysed by alpha-ribazole phosphatase: cobC (STMDT2_06341).
Step 8: Adenosine-GDP-cobinamide + alpha-Ribazole => Cobamide coenzyme. Cobamide coenzyme + GMP <=> Adenosine-GDP-cobinamide + alpha-Ribazole (R05223, EC 2.7.8.26). Catalysed by adenosylcobinamide-GDP ribazoletransferase: cobS (STMDT2_19901).

Reaction sequence 3:
Step 1: L-Glutamyl-tRNA(Glu) => (S)-4-Amino-5-oxopentanoate. Reaction R04109 (hemA), as in step 2 of reaction sequence 1.
Step 2: (S)-4-Amino-5-oxopentanoate => 5-Aminolevulinate. Reaction R02272 (hemL), as in step 3 of reaction sequence 1.
Step 3: 5-Aminolevulinate => Porphobilinogen. Reaction R00036 (hemB), as in step 4 of reaction sequence 1.
Step 4: Porphobilinogen => Hydroxymethylbilane. Reaction R00084 (hemC), as in step 5 of reaction sequence 1.
Step 5: Hydroxymethylbilane => Uroporphyrinogen III. Reaction R03165 (hemD), as in step 6 of reaction sequence 1.
Step 6: Uroporphyrinogen III => Precorrin 2. 2 S-Adenosyl-L-methionine + Uroporphyrinogen III <=> 2 S-Adenosyl-L-homocysteine + Precorrin 2 (R03194, EC 2.1.1.107). Catalysed by uroporphyrin-III C-methyltransferase / precorrin-2 dehydrogenase / sirohydrochlorin ferrochelatase: cysG (STMDT2_33641); uroporphyrin-III C-methyltransferase: hemX (STMDT2_38031).
Step 7: Precorrin 2 => Sirohydrochlorin. Precorrin 2 + NAD+ <=> Sirohydrochlorin + NADH + H+ (R03947, EC 1.3.1.76). Catalysed by uroporphyrin-III C-methyltransferase / precorrin-2 dehydrogenase / sirohydrochlorin ferrochelatase: cysG.
Step 8: Sirohydrochlorin => Siroheme. Siroheme + 2 H+ <=> Fe2+ + Sirohydrochlorin (R02864, EC 4.99.1.4). Catalysed by uroporphyrin-III C-methyltransferase / precorrin-2 dehydrogenase / sirohydrochlorin ferrochelatase: cysG.

Reaction sequence 4:
Step 1: Uroporphyrinogen III => Precorrin 2. Reaction R03194 (cysG, hemX), as in step 6 of reaction sequence 3.
Step 2: Precorrin 2 => Sirohydrochlorin. Reaction R03947 (cysG), as in step 7 of reaction sequence 3.
Step 3: Sirohydrochlorin => Cobalt-sirohydrochlorin. Sirohydrochlorin + Cobalt ion <=> Cobalt-sirohydrochlorin + 2 H+ (R05807, EC 4.99.1.3). Catalysed by sirohydrochlorin cobaltochelatase: cbiK (STMDT2_19981).
Step 4: Cobalt-sirohydrochlorin => Cobalt-factor III. Cobalt-sirohydrochlorin + S-Adenosyl-L-methionine <=> Cobalt-factor III + S-Adenosyl-L-homocysteine (R05808, EC 2.1.1.151). Catalysed by precorrin-2/cobalt-factor-2 C20-methyltransferase: STMDT2_19971.
Step 5: Cobalt-factor III => Cobalt-precorrin 4. S-Adenosyl-L-methionine + Cobalt-factor III + Reduced acceptor <=> S-Adenosyl-L-homocysteine + Cobalt-precorrin 4 + Acceptor (R11580, EC 2.1.1.272). Catalysed by precorrin-3B C17-methyltransferase / cobalt-factor III methyltransferase: cbiH (STMDT2_20001).
Step 6: Cobalt-precorrin 4 => Cobalt-precorrin 5A. Cobalt-precorrin 4 + S-Adenosyl-L-methionine <=> Cobalt-precorrin 5A + S-Adenosyl-L-homocysteine (R05810, EC 2.1.1.271). Catalysed by precorrin-4/cobalt-precorrin-4 C11-methyltransferase: cbiF (STMDT2_20021).
Step 7: Cobalt-precorrin 5A => Cobalt-precorrin 5B. Cobalt-precorrin 5A + H2O <=> Cobalt-precorrin 5B + Acetaldehyde (R07772, EC 3.7.1.12). Catalysed by cobalt-precorrin 5A hydrolase: cbiG (STMDT2_20011).
Step 8: Cobalt-precorrin 5B => Cobalt-precorrin 6. Cobalt-precorrin 5B + S-Adenosyl-L-methionine <=> Cobalt-precorrin 6 + S-Adenosyl-L-homocysteine (R07773, EC 2.1.1.195). Catalysed by cobalt-precorrin-5B (C1)-methyltransferase: cbiD (STMDT2_20051).
Step 9: Cobalt-precorrin 6 => Cobalt-dihydro-precorrin 6. Cobalt-precorrin 6 + NADH + H+ <=> Cobalt-dihydro-precorrin 6 + NAD+ (R05812, EC 1.3.1.106). Catalysed by precorrin-6A/cobalt-precorrin-6A reductase: cbiJ (STMDT2_19991).
Step 10: Cobalt-dihydro-precorrin 6 => Cobalt-precorrin 7. Cobalt-dihydro-precorrin 6 + S-Adenosyl-L-methionine <=> Cobalt-precorrin 7 + S-Adenosyl-L-homocysteine + CO2 (R07774, EC 2.1.1.196). Catalysed by cobalt-precorrin-6B (C15)-methyltransferase: cbiT (STMDT2_20031).
Step 11: Cobalt-precorrin 7 => Cobalt-precorrin 8. Cobalt-precorrin 7 + S-Adenosyl-L-methionine <=> Cobalt-precorrin 8 + S-Adenosyl-L-homocysteine (R07775, EC 2.1.1.289). Catalysed by cobalt-precorrin-7 (C5)-methyltransferase: cbiE (STMDT2_20041).
Step 12: Cobalt-precorrin 8 <=> Cobyrinate (R05814, EC 5.4.99.60). Catalysed by precorrin-8X/cobalt-precorrin-8 methylmutase: cbiC (STMDT2_20061).
Step 13: Cobyrinate => Cob(II)yrinate a,c diamide. Cobyrinate + 2 L-Glutamine + 2 ATP + 2 H2O <=> Cob(II)yrinate a,c diamide + 2 L-Glutamate + 2 ADP + 2 Orthophosphate (R05815, EC 6.3.5.11). Catalysed by cobyrinic acid a,c-diamide synthase: cbiA (STMDT2_20081).

Reaction sequence 5 (genes listed for only part of it):
Step 1: Uroporphyrinogen III => Precorrin 2. Reaction R03194 (cysG, hemX), as in step 6 of reaction sequence 3.
Step 2: Precorrin 2 => Precorrin 3A. S-Adenosyl-L-methionine + Precorrin 2 <=> S-Adenosyl-L-homocysteine + Precorrin 3A + H+ (R03948, EC 2.1.1.130). Catalysed by precorrin-2/cobalt-factor-2 C20-methyltransferase: STMDT2_19971.
Step 3: Precorrin 3A => Precorrin 3B. Reaction R05217. No gene is listed for this step.
Step 4: Precorrin 3B => Precorrin 4. S-Adenosyl-L-methionine + Precorrin 3B <=> S-Adenosyl-L-homocysteine + Precorrin 4 (R05180, EC 2.1.1.131). Catalysed by precorrin-3B C17-methyltransferase / cobalt-factor III methyltransferase: cbiH.
Step 5: Precorrin 4 => Precorrin 5. S-Adenosyl-L-methionine + Precorrin 4 <=> S-Adenosyl-L-homocysteine + Precorrin 5 (R05181, EC 2.1.1.133). Catalysed by precorrin-4/cobalt-precorrin-4 C11-methyltransferase: cbiF.
Step 6: Precorrin 5 => Precorrin 6X. Reaction R05219. No gene is listed for this step.
Step 7: Precorrin 6X => Precorrin 6Y. Precorrin 6Y + NADP+ <=> Precorrin 6X + NADPH + H+ (R05150, EC 1.3.1.54). Catalysed by precorrin-6A/cobalt-precorrin-6A reductase: cbiJ.
Step 8: Precorrin 6Y => Precorrin 8X. Reaction R05149. No gene is listed for this step.
Step 9: Precorrin 8X <=> Hydrogenobyrinate (R05177, EC 5.4.99.61). Catalysed by precorrin-8X/cobalt-precorrin-8 methylmutase: cbiC.
Step 10: Hydrogenobyrinate => Hydrogenobyrinate a,c diamide. Hydrogenobyrinate + 2 L-Glutamine + 2 ATP + 2 H2O <=> Hydrogenobyrinate a,c diamide + 2 Orthophosphate + 2 L-Glutamate + 2 ADP (R05224, EC 6.3.5.9). Catalysed by cobyrinic acid a,c-diamide synthase: cbiA.
Step 11: Hydrogenobyrinate a,c diamide => Cob(II)yrinate a,c diamide. Reaction R05227. No gene is listed for this step.

Further reactions:
Coproporphyrin III => Fe-coproporphyrin III. Fe-coproporphyrin III + 2 H+ <=> Coproporphyrin III + Fe2+ (R11329, EC 4.99.1.9). Catalysed by protoporphyrin/coproporphyrin ferrochelatase: hemH.
Cob(I)yrinate a,c diamide => Adenosyl cobyrinate a,c diamide. Cob(I)yrinate a,c diamide + ATP <=> Adenosyl cobyrinate a,c diamide + Triphosphate (R05220, EC 2.5.1.17). Catalysed by cob(I)alamin adenosyltransferase: btuR.
Uroporphyrinogen I => Coproporphyrinogen I. Uroporphyrinogen I <=> Coproporphyrinogen I + 4 CO2 (R04972, EC 4.1.1.37). Catalysed by uroporphyrinogen decarboxylase: hemE.
Fe2+ => Fe3+. Oxygen + 4 Fe2+ + 4 H+ <=> 4 Fe3+ + 2 H2O (R00078, EC 1.16.3.1). Catalysed by bacterioferritin: bfr (STMDT2_33301).
Heme => Heme O. Heme + H2O + trans,trans-Farnesyl diphosphate <=> Heme O + Diphosphate (R07411, EC 2.5.1.141). Catalysed by heme o synthase: cyoE (STMDT2_04361).
Cob(I)alamin => Cobamide coenzyme. ATP + Cob(I)alamin <=> Triphosphate + Cobamide coenzyme (R01492, EC 2.5.1.154, 2.5.1.17). Catalysed by ethanolamine utilization cobalamin adenosyltransferase: STMDT2_24301; cob(I)alamin adenosyltransferase: btuR.
L-Threonine => L-Threonine O-3-phosphate. L-Threonine + ATP <=> L-Threonine O-3-phosphate + ADP (R06531, EC 2.7.1.177). Catalysed by L-threonine kinase: pduX (STMDT2_20311).
L-Threonine O-3-phosphate => D-1-Aminopropan-2-ol O-phosphate. L-Threonine O-3-phosphate <=> D-1-Aminopropan-2-ol O-phosphate + CO2 (R06530, EC 4.1.1.81). Catalysed by threonine-phosphate decarboxylase: cobD (STMDT2_06351).
Cobinamide => Adenosyl cobinamide. ATP + Cobinamide <=> Triphosphate + Adenosyl cobinamide (R07268, EC 2.5.1.17). Catalysed by cob(I)alamin adenosyltransferase: btuR.

Compounds on the reference map, across all species:
L-Glutamate; Heme; Glycine; L-Threonine; Cobamide coenzyme; 5-Aminolevulinate; Bilirubin; Biliverdin; Cytochrome c; Cob(II)alamin; Siroheme; Cob(I)alamin; Porphobilinogen; Aquacob(III)alamin; Hydroxymethylbilane; Uroporphyrinogen III; Protoporphyrinogen IX; Hemoglobin; Chlorophyllide; Protoporphyrin; Precorrin 2; Uroporphyrin III; 4,5-Dioxopentanoate; Cyanocobalamin; Protochlorophyllide; L-Glutamyl-tRNA(Glu); Transferrin[Fe(II)]2; Dimethylbenzimidazole; Transferrin[Fe(III)]2; (R)-1-Aminopropan-2-ol; Coproporphyrinogen III; Aminoimidazole ribotide; Magnesium protoporphyrin; (S)-4-Amino-5-oxopentanoate; D-1-Aminopropan-2-ol O-phosphate; Magnesium protoporphyrin monomethyl ester; N1-(5-Phospho-alpha-D-ribosyl)-5,6-dimethylbenzimidazole; Chlorophyll a; Chlorophyll b; Uroporphyrinogen I; Uroporphyrin I; Coproporphyrinogen I; Coproporphyrin I; Coproporphyrin III; Precorrin 3A; Cobyrinate; Cobinamide; alpha-Ribazole; Coenzyme F430; Sirohydrochlorin; Apoferritin; Apotransferrin; Oxyhemoglobin; Myoglobin; Cytochrome a; Catalase; Peroxidase; (3Z)-Phycocyanobilin; Bilirubin beta-diglucuronide; L-Urobilinogen; I-Urobilinogen; D-Urobilinogen; L-Urobilin; Urobilin; D-Urobilin; Pheophytin a; Bacteriopheophytin; (3Z)-Phycoerythrobilin; (3Z)-Phytochromobilin; Precorrin 6Y; Precorrin 6X; Hydrogenobyrinate; Precorrin 3B; Precorrin 4; Precorrin 8X; Precorrin 5; Hydrogenobyrinate a,c diamide; Cob(II)yrinate a,c diamide; Cob(I)yrinate a,c diamide; Adenosyl cobyrinate a,c diamide; Adenosyl cobyrinate hexaamide; Adenosyl cobinamide; Adenosyl cobinamide phosphate; Adenosine-GDP-cobinamide; Bacteriochlorophyll a; Bacteriochlorophyll b; Cobalt-sirohydrochlorin; Cobalt-precorrin 4; Cobalt-precorrin 6; Cobalt-dihydro-precorrin 6; Cobalt-precorrin 8; 15,16-Dihydrobiliverdin; 13(1)-Hydroxy-magnesium-protoporphyrin IX 13-monomethyl ester; 13(1)-Oxo-magnesium-protoporphyrin IX 13-monomethyl ester; Divinylprotochlorophyllide; Divinyl chlorophyllide a; Divinylchlorophyll a; Zn-Bacteriochlorophyll a; L-Threonine O-3-phosphate; Fe2+; Fe3+; Heme A; Heme O; Cobalt-precorrin 5A; Cobalt-precorrin 5B; Cobalt-precorrin 7; 7(1)-Hydroxychlorophyllide a; Chlorophyllide b; Cobalt-factor III; Pheophorbide a; Red chlorophyll catabolite; Pyropheophorbide a; Primary fluorescent chlorophyll catabolite; 7(1)-Hydroxychlorophyll a; 3-Vinylbacteriochlorophyllide a; 3-Hydroxyethylbacteriochlorophyllide a; 3-Hydroxyethylchlorophyllide a; Bacteriochlorophyllide a; Bacteriochlorophyllide b; 8-Ethyl-12-methyl-3-vinylbacteriochlorophyllide d; Bacteriochlorophyllide d; Bacteriochlorophyllide c; Bacteriochlorophyll d; Bacteriochlorophyll c; Ferritin; 5-Oxo-delta-bilirubin; Geranylgeranyl bacteriochlorophyllide a; Fe-coproporphyrin III; 8,12-Diethyl-3-vinylbacteriochlorophyllide d; 12-Ethyl-8-propyl-3-vinylbacteriochlorophyllide d; 12-Ethyl-8-isobutyl-3-vinylbacteriochlorophyllide d; 8-Ethyl-12-methylbacteriochlorophyllide d; 8,12-Diethylbacteriochlorophyllide d; 12-Ethyl-8-propylbacteriochlorophyllide d; 12-Ethyl-8-isobutylbacteriochlorophyllide d; Geranylgeranyl bacteriochlorophyllide b; Nickel-sirohydrochlorin; Nickel-sirohydrochlorin a,c-diamide; 15,17(3)-Seco-F430-17(3)-acid; Bacteriochlorophyllide e; Biliverdin-IX-delta; Biliverdin-IX-beta; 5-Hydroxybenzimidazole; 12,18-Didecarboxysiroheme; Dihydro-heme d1; Heme d1; 5-Methoxybenzimidazole; 5-Methoxy-6-methylbenzimidazole

This pathway is Porphyrin metabolism - Salmonella enterica subsp. enterica serovar Typhimurium DT2.
KEGG pathway senr00860
Class: Metabolism > Metabolism of cofactors and vitamins

Porphyrins are a group of chemical compounds with the backbone ring structure consisting of four linked pyrrole units. Metal complexes of porphyrins, as well as those of corrinoids with the one-carbon shorter ring structure, play important biological roles. They include iron-containing heme, magnesium-containing chlorophyll, nickel-containing coenzyme F430 and cobalt-containing cobamide (such as vitamin B12 coenzyme) as shown in this map.

Modules complete in this genome:
Heme biosynthesis, plants and bacteria, glutamate => heme (M00121)
Cobalamin biosynthesis, cobyrinate a,c-diamide => cobalamin (M00122)
Siroheme biosynthesis, glutamyl-tRNA => siroheme (M00846)

Related pathways:
Purine metabolism; Alanine, aspartate and glutamate metabolism; Glycine, serine and threonine metabolism; Riboflavin metabolism
